A KEGG organism pathway
Organism: Bacillus thuringiensis Al Hakam (Prokaryotes > Bacteria > Bacilli > Bacillus) (part 7 of 8)
The steps and any description are KEGG's general ones. This genome's genes are matched to them by orthology.

Further reactions
  myo-Inositol <=> 2,4,6/3,5-Pentahydroxycyclohexanone. myo-Inositol + NAD+ <=> 2,4,6/3,5-Pentahydroxycyclohexanone + NADH + H+ (R01183, EC 1.1.1.18). Catalysed by myo-inositol 2-dehydrogenase / D-chiro-inositol 1-dehydrogenase: BALH_2257.
  2,4,6/3,5-Pentahydroxycyclohexanone <=> 3D-3,5/4-Trihydroxycyclohexane-1,2-dione. 2,4,6/3,5-Pentahydroxycyclohexanone <=> 3D-3,5/4-Trihydroxycyclohexane-1,2-dione + H2O (R02782, EC 4.2.1.44). Catalysed by inosose dehydratase: BALH_2261.
  3D-3,5/4-Trihydroxycyclohexane-1,2-dione <=> 5-Deoxy-D-glucuronate. 3D-3,5/4-Trihydroxycyclohexane-1,2-dione + H2O <=> 5-Deoxy-D-glucuronate (R08603, EC 3.7.1.22). Catalysed by 3D-(3,5/4)-trihydroxycyclohexane-1,2-dione acylhydrolase (decyclizing): BALH_2260.
  5-Deoxy-D-glucuronate <=> 2-Deoxy-5-keto-D-gluconic acid (R08503, EC 5.3.1.30). Catalysed by 5-deoxy-glucuronate isomerase: BALH_2263.
  Links Menaquinol and Menaquinone. 2 Menaquinol + Oxygen + n H+ <=> 2 Menaquinone + 2 H2O + n H+ (R09492, EC 7.1.1.5). Catalysed by cytochrome aa3-600 menaquinol oxidase subunit II: cyoA (BALH_0639); cytochrome aa3-600 menaquinol oxidase subunit I: cyoB (BALH_0638); cytochrome aa3-600 menaquinol oxidase subunit III: cyoC (BALH_0637).
  Menaquinone <=> Menaquinol. Menaquinone + H+ + NADH <=> Menaquinol + NAD+ (R02964, EC 1.6.5.2). Catalysed by NAD(P)H dehydrogenase (quinone): BALH_2976, BALH_4491.
  2-Polyprenyl-6-methoxy-1,4-benzoquinone <=> 2-Polyprenyl-3-methyl-6-methoxy-1,4-benzoquinone. 2-Polyprenyl-6-methoxy-1,4-benzoquinone + S-Adenosyl-L-methionine <=> 2-Polyprenyl-3-methyl-6-methoxy-1,4-benzoquinone + S-Adenosyl-L-homocysteine (R08774). Catalysed by demethylmenaquinone methyltransferase / 2-methoxy-6-polyprenyl-1,4-benzoquinol methylase: BALH_1367.
  Links Ubiquinol and Ubiquinone. 2 Ubiquinol + Oxygen + 4 H+ <=> 2 Ubiquinone + 2 H2O + 4 H+ (R11325, EC 7.1.1.7). Catalysed by cytochrome bd ubiquinol oxidase subunit I: cydA (BALH_1722), cydA (BALH_4363), cydA (BALH_4722); cytochrome bd ubiquinol oxidase subunit II: cydB (BALH_1723), cydB (BALH_3601), cydB (BALH_4364), BALH_4723.
  L-Homocysteine <=> Hydrogen sulfide. L-Homocysteine + H2O <=> Hydrogen sulfide + Ammonia + 2-Oxobutanoate (R01283, EC 4.4.1.2). Catalysed by cystathionine gamma-lyase / homocysteine desulfhydrase: metC.
  meso-2,6-Diaminoheptanedioate <=> UDP-N-acetylmuramoyl-L-alanyl-gamma-D-glutamyl-meso-2,6-diaminopimelate. ATP + UDP-N-acetylmuramoyl-L-alanyl-D-glutamate + meso-2,6-Diaminoheptanedioate <=> ADP + Orthophosphate + UDP-N-acetylmuramoyl-L-alanyl-gamma-D-glutamyl-meso-2,6-diaminopimelate (R02788, EC 6.3.2.13). Catalysed by UDP-N-acetylmuramoyl-L-alanyl-D-glutamate--2,6-diaminopimelate ligase: murE (BALH_3544).
  UDP-N-acetylmuramoyl-L-alanyl-gamma-D-glutamyl-meso-2,6-diaminopimelate <=> UDP-N-acetylmuramoyl-L-alanyl-D-glutamyl-6-carboxy-L-lysyl-D-alanyl-D-alanine. ATP + UDP-N-acetylmuramoyl-L-alanyl-gamma-D-glutamyl-meso-2,6-diaminopimelate + D-Alanyl-D-alanine <=> ADP + Orthophosphate + UDP-N-acetylmuramoyl-L-alanyl-D-glutamyl-6-carboxy-L-lysyl-D-alanyl-D-alanine (R04617, EC 6.3.2.10). Catalysed by UDP-N-acetylmuramoyl-tripeptide--D-alanyl-D-alanine ligase: murF (BALH_0231), murF (BALH_1943).
  UDP-N-acetylmuramoyl-L-alanyl-D-glutamyl-6-carboxy-L-lysyl-D-alanyl-D-alanine <=> Undecaprenyl-diphospho-N-acetylmuramoyl-L-alanyl-D-glutamyl-meso-2,6-diaminopimeloyl-D-alanyl-D-alanine. UDP-N-acetylmuramoyl-L-alanyl-D-glutamyl-6-carboxy-L-lysyl-D-alanyl-D-alanine + di-trans,poly-cis-Undecaprenyl phosphate <=> UMP + Undecaprenyl-diphospho-N-acetylmuramoyl-L-alanyl-D-glutamyl-meso-2,6-diaminopimeloyl-D-alanyl-D-alanine (R05630, EC 2.7.8.13). Catalysed by phospho-N-acetylmuramoyl-pentapeptide-transferase: mraY (BALH_3543).
  Undecaprenyl-diphospho-N-acetylmuramoyl-L-alanyl-D-glutamyl-meso-2,6-diaminopimeloyl-D-alanyl-D-alanine <=> Undecaprenyl-diphospho-N-acetylmuramoyl-(N-acetylglucosamine)-L-alanyl-D-glutamyl-meso-2,6-diaminopimeloyl-D-alanyl-D-alanine. Undecaprenyl-diphospho-N-acetylmuramoyl-L-alanyl-D-glutamyl-meso-2,6-diaminopimeloyl-D-alanyl-D-alanine + UDP-N-acetyl-alpha-D-glucosamine <=> Undecaprenyl-diphospho-N-acetylmuramoyl-(N-acetylglucosamine)-L-alanyl-D-glutamyl-meso-2,6-diaminopimeloyl-D-alanyl-D-alanine + UDP (R05032, EC 2.4.1.227). Catalysed by UDP-N-acetylglucosamine--N-acetylmuramyl-(pentapeptide) pyrophosphoryl-undecaprenol N-acetylglucosamine transferase: murG (BALH_3379), BALH_3540, murG (BALH_3849).
  Sucrose <=> D-Glucose + D-Fructose. Sucrose + H2O <=> D-Fructose + D-Glucose (R00801, EC 3.2.1.10, 3.2.1.20, 3.2.1.26). Catalysed by oligo-1,6-glucosidase: malL; alpha-glucosidase: BALH_0369; beta-fructofuranosidase: scrB (BALH_0689).
  alpha,alpha'-Trehalose 6-phosphate <=> D-Glucose. H2O + alpha,alpha'-Trehalose 6-phosphate <=> D-Glucose + D-Glucose 6-phosphate (R00837, EC 3.2.1.93). Catalysed by trehalose-6-phosphate hydrolase: treC (BALH_0569).
  D-Glucuronolactone <=> D-Glucarate. D-Glucuronolactone + NAD+ + 2 H2O <=> D-Glucarate + NADH + H+ (R02957, EC 1.2.1.3). Catalysed by aldehyde dehydrogenase (NAD+): BALH_1146, BALH_2540, BALH_3195.
  O-Succinyl-L-homoserine <=> 2-Oxobutanoate. O-Succinyl-L-homoserine + H2O <=> 2-Oxobutanoate + Succinate + Ammonia (R00999, EC 2.5.1.48). Catalysed by cystathionine gamma-synthase: metC.
  O-Succinyl-L-homoserine <=> L-Homocysteine. O-Succinyl-L-homoserine + Hydrogen sulfide <=> L-Homocysteine + Succinate (R01288, EC 2.5.1.48). Catalysed by cystathionine gamma-synthase: metC.
  Indole-3-acetaldehyde <=> Indole-3-acetate. Indole-3-acetaldehyde + NAD+ + H2O <=> Indole-3-acetate + NADH + H+ (R02678, EC 1.2.1.3). Catalysed by aldehyde dehydrogenase (NAD+): BALH_1146, BALH_2540, BALH_3195.
  L-Tryptophan <=> Indolepyruvate. L-Tryptophan + H2O + Oxygen <=> Indolepyruvate + Ammonia + Hydrogen peroxide (R00677, EC 1.4.3.2). Catalysed by L-amino-acid oxidase: BALH_1703, BALH_1788.
  (Indol-3-yl)acetamide <=> Indole-3-acetate. (Indol-3-yl)acetamide + H2O <=> Indole-3-acetate + Ammonia (R03096, EC 3.5.1.4). Catalysed by amidase: BALH_1700, BALH_1831, BALH_2335.
  L-Formylkynurenine <=> Formylanthranilate. L-Formylkynurenine + H2O <=> Formylanthranilate + L-Alanine (R03936, EC 3.7.1.3). Catalysed by kynureninase: kynU.
  Formylanthranilate <=> Anthranilate. Formylanthranilate + H2O <=> Formate + Anthranilate (R00988, EC 3.5.1.9). Catalysed by arylformamidase: BALH_2477.
  Anthranilate <=> L-Kynurenine. L-Kynurenine + H2O <=> Anthranilate + L-Alanine (R00987, EC 3.7.1.3). Catalysed by kynureninase: kynU.
  Anthranilate <=> 3-Hydroxyanthranilate. Anthranilate + FADH2 + Oxygen <=> 3-Hydroxyanthranilate + FAD + H2O (R09517, EC 1.14.14.8). Catalysed by anthranilate 3-monooxygenase (FAD) / 4-hydroxyphenylacetate 3-monooxygenase: BALH_1835.
  3-Hydroxyanthranilate <=> Cinnavalininate. 2 3-Hydroxyanthranilate + 4 Oxygen <=> Cinnavalininate + 2 Superoxide + 2 Hydrogen peroxide + 2 H+ (R02670, EC 1.11.1.6). Catalysed by catalase: BALH_0766, BALH_1019, BALH_2710.
  Nicotinate D-ribonucleotide <=> Nicotinate. Nicotinate D-ribonucleotide + Diphosphate + ADP + Orthophosphate <=> Nicotinate + 5-Phospho-alpha-D-ribose 1-diphosphate + ATP + H2O + H+ (R01724, EC 6.3.4.21). Catalysed by nicotinate phosphoribosyltransferase: pncB (BALH_0537), pncB (BALH_4263).
  Nicotinate D-ribonucleotide <=> Nicotinate D-ribonucleoside. Nicotinate D-ribonucleotide + H2O <=> Nicotinate D-ribonucleoside + Orthophosphate (R03346, EC 3.1.3.5). Catalysed by 5'-nucleotidase: BALH_3717; 5'-nucleotidase / UDP-sugar diphosphatase: ushA.
  Nicotinate D-ribonucleoside <=> Nicotinate. Nicotinate D-ribonucleoside + Orthophosphate <=> Nicotinate + alpha-D-Ribose 1-phosphate + H+ (R02295, EC 2.4.2.1). Catalysed by purine-nucleoside phosphorylase: BALH_3704; purine-nucleoside phosphorylase: BALH_1318.
  NAD+ <=> NADP+. ATP + NAD+ <=> ADP + NADP+ (R00104, EC 2.7.1.23). Catalysed by NAD+ kinase: ppnK (BALH_1061), ppnK (BALH_4220).
  NAD+ <=> Nicotinamide. NAD+ + Histone N6-acetyl-L-lysine + H2O <=> Nicotinamide + Histone-L-lysine + O-Acetyl-ADP-ribose + H+ (R10633, EC 2.3.1.286). Catalysed by NAD-dependent protein deacetylase/lipoamidase: BALH_2756.
  NAD+ <=> Nicotinamide. NAD+ + Protein N6-acetyl-L-lysine + H2O <=> Nicotinamide + Protein lysine + O-Acetyl-ADP-ribose + H+ (R10634, EC 2.3.1.286). Catalysed by NAD-dependent protein deacetylase/lipoamidase: BALH_2756.
  dGDP <=> dGTP. dGTP + Pyruvate <=> dGDP + Phosphoenolpyruvate (R01858, EC 2.7.1.40). Catalysed by pyruvate kinase: pykA.
  dGDP <=> dGMP. ATP + dGMP <=> ADP + dGDP (R02090, EC 2.7.4.8). Catalysed by guanylate kinase: BALH_3502.
  dCDP <=> dCMP. ATP + dCMP <=> ADP + dCDP (R01665, EC 2.7.4.25). Catalysed by CMP/dCMP kinase: cmk.
  4-Methyl-2-oxopentanoate <=> L-Leucine. L-Leucine + H2O + NAD+ <=> 4-Methyl-2-oxopentanoate + Ammonia + NADH + H+ (R01088, EC 1.4.1.9). Catalysed by leucine dehydrogenase: dhlE.
  Links Enzyme N6-(lipoyl)lysine + 4-Methyl-2-oxopentanoate and [Dihydrolipoyllysine-residue (2-methylpropanoyl)transferase] S-(3-methylbutanoyl)dihydrolipoyllysine. 4-Methyl-2-oxopentanoate + Enzyme N6-(lipoyl)lysine <=> [Dihydrolipoyllysine-residue (2-methylpropanoyl)transferase] S-(3-methylbutanoyl)dihydrolipoyllysine + CO2 (R01702, EC 1.2.4.4). Catalysed by 2-oxoisovalerate dehydrogenase E1 component subunit alpha: bfmbAa; 2-oxoisovalerate dehydrogenase E1 component subunit beta: bfmbAb.
  L-Alanine <=> Pyruvate. L-Alanine + NAD+ + H2O <=> Pyruvate + Ammonia + NADH + H+ (R00396, EC 1.4.1.1). Catalysed by alanine dehydrogenase: ald (BALH_0532), ald (BALH_4204).
  L-Alanine <=> D-Alanine (R00401, EC 5.1.1.1). Catalysed by alanine racemase: alr (BALH_0237), BALH_1850.
  2,3-Dihydroxytoluene <=> 2-Hydroxy-6-keto-2,4-heptadienoate. 2,3-Dihydroxytoluene + Oxygen <=> 2-Hydroxy-6-keto-2,4-heptadienoate (R04089, EC 1.13.11.2). Catalysed by catechol 2,3-dioxygenase: BALH_3175, BALH_3945.
  Formate <=> CO2. Formate + NAD+ <=> H+ + CO2 + NADH (R00519, EC 1.17.1.9). Catalysed by formate dehydrogenase major subunit: fdhF (BALH_0529), BALH_3212.
  L-Citrulline <=> L-Arginine. L-Arginine + H2O <=> L-Citrulline + Ammonia (R00552, EC 3.5.3.6). Catalysed by arginine deiminase: arcA (BALH_0362).
  N(omega)-Hydroxyarginine <=> Nitric oxide. 2 N(omega)-Hydroxyarginine + Reduced flavodoxin + 2 Oxygen <=> 2 L-Citrulline + 2 Nitric oxide + Oxidized flavodoxin + 2 H2O (R11713, EC 1.14.14.47). Catalysed by nitric-oxide synthase, bacterial: nos (BALH_4953).
  4-Guanidinobutanamide <=> 4-Guanidinobutanoate. 4-Guanidinobutanamide + H2O <=> 4-Guanidinobutanoate + Ammonia (R03180, EC 3.5.1.4). Catalysed by amidase: BALH_1700, BALH_1831, BALH_2335.
  L-Arginine <=> D-Arginine (R00567, EC 5.1.1.10). Catalysed by amino-acid racemase: racD, BALH_4328.
  D-Arginine <=> 5-Guanidino-2-oxopentanoate. D-Arginine + 2-Oxo acid <=> 5-Guanidino-2-oxopentanoate + D-Amino acid (R02924, EC 2.6.1.21). Catalysed by D-alanine transaminase: daaA, dat.
  L-Arginine <=> N(omega)-Hydroxyarginine. 2 L-Arginine + 2 Reduced flavodoxin + 2 Oxygen <=> 2 N(omega)-Hydroxyarginine + 2 Oxidized flavodoxin + 2 H2O (R11712, EC 1.14.14.47). Catalysed by nitric-oxide synthase, bacterial: nos.
  L-Citrulline <=> L-Arginine. 2 L-Arginine + 3 Reduced flavodoxin + 4 Oxygen <=> 2 L-Citrulline + 2 Nitric oxide + 3 Oxidized flavodoxin + 4 H2O (R11711, EC 1.14.14.47). Catalysed by nitric-oxide synthase, bacterial: nos.
  Indole <=> L-Tryptophan. L-Serine + Indole <=> L-Tryptophan + H2O (R00674, EC 4.2.1.20). Catalysed by tryptophan synthase alpha chain: BALH_1101; tryptophan synthase beta chain: BALH_1100.
  Pyridoxamine phosphate <=> Pyridoxamine. ATP + Pyridoxamine <=> ADP + Pyridoxamine phosphate (R02493, EC 2.7.1.35). Catalysed by pyridoxine kinase: thiD.
  D-Glucono-1,5-lactone <=> beta-D-Glucose. beta-D-Glucose + NAD+ <=> D-Glucono-1,5-lactone + NADH + H+ (R01520, EC 1.1.1.47). Catalysed by glucose 1-dehydrogenase: gdh (BALH_4289).
  D-Glucono-1,5-lactone <=> beta-D-Glucose. beta-D-Glucose + NADP+ <=> D-Glucono-1,5-lactone + NADPH + H+ (R01521, EC 1.1.1.47). Catalysed by glucose 1-dehydrogenase: gdh.
  D-Gluconic acid <=> 6-Phospho-D-gluconate. ATP + D-Gluconic acid <=> ADP + 6-Phospho-D-gluconate (R01737, EC 2.7.1.12). Catalysed by gluconokinase: gntK (BALH_0159), BALH_3046.
  O-Phospho-L-serine <=> L-Cysteine. O-Phospho-L-serine + Hydrogen sulfide <=> L-Cysteine + Orthophosphate (R07274, EC 2.5.1.47). Catalysed by cysteine synthase: cysK.
  Thiamine <=> 5-(2-Hydroxyethyl)-4-methylthiazole + 4-Amino-5-hydroxymethyl-2-methylpyrimidine. Thiamine + H2O <=> 4-Amino-5-hydroxymethyl-2-methylpyrimidine + 5-(2-Hydroxyethyl)-4-methylthiazole + H+ (R02133, EC 3.5.99.2). Catalysed by thiaminase (transcriptional activator TenA): tenA (BALH_0661), BALH_2351.
  N-Formyl-4-amino-5-aminomethyl-2-methylpyrimidine <=> 4-Amino-5-aminomethyl-2-methylpyrimidine. N-Formyl-4-amino-5-aminomethyl-2-methylpyrimidine + H2O <=> 4-Amino-5-aminomethyl-2-methylpyrimidine + Formate (R11313, EC 3.5.1.-). Catalysed by formylaminopyrimidine deformylase: argE (BALH_0431).
  4-Amino-5-aminomethyl-2-methylpyrimidine <=> 4-Amino-5-hydroxymethyl-2-methylpyrimidine. 4-Amino-5-aminomethyl-2-methylpyrimidine + H2O <=> 4-Amino-5-hydroxymethyl-2-methylpyrimidine + Ammonia (R09993, EC 3.5.99.2). Catalysed by thiaminase (transcriptional activator TenA): tenA, BALH_2351.
  Tryptamine <=> Indole-3-acetaldehyde. Tryptamine + H2O + Oxygen <=> Indole-3-acetaldehyde + Ammonia + Hydrogen peroxide (R02173, EC 1.4.3.4). Catalysed by monoamine oxidase: BALH_1703, BALH_1788.
  Thymine <=> Thymidine. Thymidine + Orthophosphate <=> Thymine + 2-Deoxy-D-ribose 1-phosphate (R01570, EC 2.4.2.2). Catalysed by pyrimidine-nucleoside phosphorylase: BALH_1676, BALH_3703.
  Thymidine <=> dTMP. ATP + Thymidine <=> ADP + dTMP (R01567, EC 2.7.1.21). Catalysed by thymidine kinase: tdk (BALH_4829).
  dTTP <=> dTMP. dTTP + H2O <=> dTMP + Diphosphate (R11323, EC 3.6.1.-). Catalysed by nucleoside triphosphate pyrophosphatase: maf.
  Thymidine <=> dTMP. dTMP + H2O <=> Thymidine + Orthophosphate (R01569, EC 3.1.3.5). Catalysed by 5'-nucleotidase: BALH_3717; 5'-nucleotidase / UDP-sugar diphosphatase: ushA.
  7,8-Diaminononanoate <=> 8-Amino-7-(carboxyamino)nonanoate. 7,8-Diaminononanoate + CO2 <=> 8-Amino-7-(carboxyamino)nonanoate (R12933, EC 6.3.3.3). Catalysed by dethiobiotin synthetase: BALH_3734.
  3-Hydroxypimeloyl-CoA <=> 3-Oxopimeloyl-CoA. 3-Hydroxypimeloyl-CoA + NAD+ <=> 3-Oxopimeloyl-CoA + NADH + H+ (R05305, EC 1.1.1.35). Catalysed by 3-hydroxyacyl-CoA dehydrogenase: fadB.
  3-Oxopimeloyl-CoA <=> Glutaryl-CoA. 3-Oxopimeloyl-CoA + CoA <=> Glutaryl-CoA + Acetyl-CoA (R05586, EC 2.3.1.16). Catalysed by acetyl-CoA acyltransferase: acaB.
  Biotin <=> Biotinyl-5'-AMP. ATP + Biotin <=> Diphosphate + Biotinyl-5'-AMP (R01074, EC 6.3.4.15). Catalysed by BirA family transcriptional regulator, biotin operon repressor / biotin---[acetyl-CoA-carboxylase] ligase: BALH_1391.
  Biotinyl-5'-AMP <=> Holo-[carboxylase]. Biotinyl-5'-AMP + Apo-[carboxylase] <=> AMP + Holo-[carboxylase] (R05145, EC 6.3.4.15). Catalysed by BirA family transcriptional regulator, biotin operon repressor / biotin---[acetyl-CoA-carboxylase] ligase: BALH_1391.
  HCO3- <=> CO2. HCO3- + H+ <=> CO2 + H2O (R10092, EC 4.2.1.1). Catalysed by carbonic anhydrase: can (BALH_4362); carbonic anhydrase: BALH_4335.
  Starch <=> Dextrin. Starch <=> Dextrin + Maltose (R02112, EC 3.2.1.1, 3.2.1.133). Catalysed by alpha-amylase: BALH_3143; cyclomaltodextrinase / maltogenic alpha-amylase / neopullulanase: nplT (BALH_3634).
  Cyclomaltodextrin <=> Maltodextrin. Cyclomaltodextrin + H2O <=> Maltodextrin (R03122, EC 3.2.1.54). Catalysed by cyclomaltodextrinase / maltogenic alpha-amylase / neopullulanase: nplT.
  Maltodextrin <=> Maltose. Maltodextrin + H2O <=> Maltose (R11262, EC 3.2.1.1, 3.2.1.133). Catalysed by alpha-amylase: BALH_3143; cyclomaltodextrinase / maltogenic alpha-amylase / neopullulanase: nplT.
  Maltose <=> D-Glucose. Maltose + H2O <=> 2 D-Glucose (R00028, EC 3.2.1.20). Catalysed by alpha-glucosidase: BALH_0369.
  S-Adenosyl-L-homocysteine <=> S-Inosyl-L-homocysteine. S-Adenosyl-L-homocysteine + H2O <=> S-Inosyl-L-homocysteine + Ammonia (R00193, EC 3.5.4.28). Catalysed by 5-methylthioadenosine/S-adenosylhomocysteine deaminase: BALH_1643.
  Tetrahydrobiopterin <=> 4a-Hydroxytetrahydrobiopterin. L-Phenylalanine + Tetrahydrobiopterin + Oxygen <=> L-Tyrosine + 4a-Hydroxytetrahydrobiopterin (R07211, EC 1.14.16.1). Catalysed by phenylalanine-4-hydroxylase: pah.
  4a-Hydroxytetrahydrobiopterin <=> Dihydrobiopterin. 4a-Hydroxytetrahydrobiopterin <=> Dihydrobiopterin + H2O (R04734, EC 4.2.1.96). Catalysed by 4a-hydroxytetrahydrobiopterin dehydratase: dcoH (BALH_3944).
  Tetrahydrobiopterin <=> 7,8-Dihydrobiopterin. Tetrahydrobiopterin + NADP+ <=> 7,8-Dihydrobiopterin + NADPH + H+ (R11765, EC 1.5.1.3). Catalysed by dihydrofolate reductase: BALH_2001.
  Naringenin 7-O-beta-D-glucoside <=> Naringin. Naringin + H2O <=> Naringenin 7-O-beta-D-glucoside + beta-L-Rhamnose (R13064, EC 3.2.1.40). Catalysed by alpha-L-rhamnosidase: BALH_1999.
  Tyramine <=> 4-Hydroxyphenylacetaldehyde. Tyramine + H2O + Oxygen <=> 4-Hydroxyphenylacetaldehyde + Ammonia + Hydrogen peroxide (R02382, EC 1.4.3.4). Catalysed by monoamine oxidase: BALH_1703, BALH_1788.
  (2S)-3-Sulfolactaldehyde <=> (S)-3-Sulfolactate. (2S)-3-Sulfolactaldehyde + NAD+ + H2O <=> (S)-3-Sulfolactate + NADH + H+ (R11677, EC 1.2.1.97). Catalysed by 3-sulfolactaldehyde dehydrogenase: BALH_2052.
  N-Acylsphingosine <=> Sphingomyelin. Sphingomyelin + H2O <=> N-Acylsphingosine + Choline phosphate (R02541, EC 3.1.4.12). Catalysed by sphingomyelin phosphodiesterase: spH (BALH_0618).
  Reduced FMN <=> FMN. Reduced FMN + NADP+ <=> FMN + NADPH + H+ (R05706, EC 1.5.1.38). Catalysed by FMN reductase (NADPH): BALH_1457.
  S-(Hydroxymethyl)glutathione <=> S-Formylglutathione. S-(Hydroxymethyl)glutathione + NAD+ <=> S-Formylglutathione + NADH + H+ (R06983, EC 1.1.1.284). Catalysed by S-(hydroxymethyl)glutathione dehydrogenase / alcohol dehydrogenase: BALH_2794.
  Molybdoenzyme molybdenum cofactor <=> Guanylyl molybdenum cofactor. Molybdoenzyme molybdenum cofactor + GTP <=> Guanylyl molybdenum cofactor + Diphosphate (R11581, EC 2.7.7.77). Catalysed by molybdenum cofactor guanylyltransferase: mobA (BALH_4338).
  Dopamine <=> 3,4-Dihydroxyphenylacetaldehyde. Dopamine + H2O + Oxygen <=> 3,4-Dihydroxyphenylacetaldehyde + Ammonia + Hydrogen peroxide (R04300, EC 1.4.3.4). Catalysed by monoamine oxidase: BALH_1703, BALH_1788.
  Dopamine <=> 3-Methoxytyramine. S-Adenosyl-L-methionine + Dopamine <=> S-Adenosyl-L-homocysteine + 3-Methoxytyramine (R04301, EC 2.1.1.6). Catalysed by catechol O-methyltransferase: mdmC (BALH_1736).
  3-Methoxytyramine <=> 3-Methoxy-4-hydroxyphenylacetaldehyde. 3-Methoxytyramine + H2O + Oxygen <=> 3-Methoxy-4-hydroxyphenylacetaldehyde + Hydrogen peroxide + Ammonia (R04890, EC 1.4.3.4). Catalysed by monoamine oxidase: BALH_1703, BALH_1788.
  Homovanillate <=> 3,4-Dihydroxyphenylacetate. S-Adenosyl-L-methionine + 3,4-Dihydroxyphenylacetate <=> S-Adenosyl-L-homocysteine + Homovanillate (R03304, EC 2.1.1.6). Catalysed by catechol O-methyltransferase: mdmC.
  5-Oxoproline <=> L-Glutamate. ATP + 5-Oxoproline + 2 H2O <=> ADP + Orthophosphate + L-Glutamate (R00251, EC 3.5.2.9). Catalysed by 5-oxoprolinase (ATP-hydrolysing) subunit A: BALH_2760.
  Propanoate <=> Propanoyl-CoA. ATP + Propanoate + CoA <=> AMP + Diphosphate + Propanoyl-CoA (R00925, EC 6.2.1.1). Catalysed by acetyl-CoA synthetase: acs, acsA.
  Propanoate <=> Propanoyl phosphate. ATP + Propanoate <=> ADP + Propanoyl phosphate (R01353, EC 2.7.2.1). Catalysed by acetate kinase: ackA.
  D-Tagatose 6-phosphate <=> D-Tagatose 1,6-bisphosphate. D-Tagatose 6-phosphate + ATP <=> D-Tagatose 1,6-bisphosphate + ADP (R03236, EC 2.7.1.11). Catalysed by 6-phosphofructokinase 1: pfk.
  D-Tagatose 6-phosphate <=> D-Tagatose 1,6-bisphosphate. CTP + D-Tagatose 6-phosphate <=> CDP + D-Tagatose 1,6-bisphosphate (R03237, EC 2.7.1.11). Catalysed by 6-phosphofructokinase 1: pfk.
  D-Tagatose 6-phosphate <=> D-Tagatose 1,6-bisphosphate. UTP + D-Tagatose 6-phosphate <=> UDP + D-Tagatose 1,6-bisphosphate (R03238, EC 2.7.1.11). Catalysed by 6-phosphofructokinase 1: pfk.
  D-Tagatose 6-phosphate <=> D-Tagatose 1,6-bisphosphate. ITP + D-Tagatose 6-phosphate <=> IDP + D-Tagatose 1,6-bisphosphate (R03239, EC 2.7.1.11). Catalysed by 6-phosphofructokinase 1: pfk.
  myo-Inositol 4-phosphate <=> myo-Inositol. myo-Inositol 4-phosphate + H2O <=> myo-Inositol + Orthophosphate (R01186, EC 3.1.3.25). Catalysed by myo-inositol-1(or 4)-monophosphatase: BALH_3584.
  4-Aminobutyraldehyde <=> 4-Aminobutanoate. 4-Aminobutyraldehyde + NADP+ + H2O <=> 4-Aminobutanoate + NADPH + H+ (R01986, EC 1.2.1.3). Catalysed by aldehyde dehydrogenase (NAD+): BALH_1146, BALH_2540, BALH_3195.
  4-Aminobutyraldehyde <=> 4-Aminobutanoate. 4-Aminobutyraldehyde + NAD+ + H2O <=> 4-Aminobutanoate + NADH + H+ (R02549, EC 1.2.1.3). Catalysed by aldehyde dehydrogenase (NAD+): BALH_1146, BALH_2540, BALH_3195.
  Putrescine <=> N-Acetylputrescine. Acetyl-CoA + Putrescine <=> CoA + N-Acetylputrescine (R01154, EC 2.3.1.57). Catalysed by diamine N-acetyltransferase: bltD (BALH_1792), bltD (BALH_2397), bltD (BALH_2409), speG (BALH_4612).
  5-Hydroxy-N-formylkynurenine <=> 5-Hydroxykynurenine. 5-Hydroxy-N-formylkynurenine + H2O <=> 5-Hydroxykynurenine + Formate (R04911, EC 3.5.1.9). Catalysed by arylformamidase: BALH_2477.
  L-Noradrenaline <=> 3,4-Dihydroxymandelaldehyde. L-Noradrenaline + H2O + Oxygen <=> 3,4-Dihydroxymandelaldehyde + Ammonia + Hydrogen peroxide (R02532, EC 1.4.3.4). Catalysed by monoamine oxidase: BALH_1703, BALH_1788.
  3,4-Dihydroxymandelaldehyde <=> L-Adrenaline. L-Adrenaline + H2O + Oxygen <=> 3,4-Dihydroxymandelaldehyde + Methylamine + Hydrogen peroxide (R02919, EC 1.4.3.4). Catalysed by monoamine oxidase: BALH_1703, BALH_1788.
  L-Adrenaline <=> L-Metanephrine. S-Adenosyl-L-methionine + L-Adrenaline <=> S-Adenosyl-L-homocysteine + L-Metanephrine (R02920, EC 2.1.1.6). Catalysed by catechol O-methyltransferase: mdmC.
  L-Metanephrine <=> 3-Methoxy-4-hydroxyphenylglycolaldehyde. L-Metanephrine + H2O + Oxygen <=> 3-Methoxy-4-hydroxyphenylglycolaldehyde + Hydrogen peroxide + Methylamine (R04894, EC 1.4.3.4). Catalysed by monoamine oxidase: BALH_1703, BALH_1788.
  3,4-Dihydroxymandelaldehyde <=> 3,4-Dihydroxyphenylethyleneglycol. 3,4-Dihydroxyphenylethyleneglycol + NAD+ <=> 3,4-Dihydroxymandelaldehyde + NADH + H+ (R04880, EC 1.1.1.1). Catalysed by S-(hydroxymethyl)glutathione dehydrogenase / alcohol dehydrogenase: BALH_2794; acetaldehyde dehydrogenase / alcohol dehydrogenase: BALH_3956; alcohol dehydrogenase, propanol-preferring: BALH_2027.
  3,4-Dihydroxyphenylethyleneglycol <=> 3-Methoxy-4-hydroxyphenylethyleneglycol. S-Adenosyl-L-methionine + 3,4-Dihydroxyphenylethyleneglycol <=> S-Adenosyl-L-homocysteine + 3-Methoxy-4-hydroxyphenylethyleneglycol (R04881, EC 2.1.1.6). Catalysed by catechol O-methyltransferase: mdmC.
  3,4-Dihydroxymandelate <=> 3-Methoxy-4-hydroxymandelate. S-Adenosyl-L-methionine + 3,4-Dihydroxymandelate <=> S-Adenosyl-L-homocysteine + 3-Methoxy-4-hydroxymandelate (R04887, EC 2.1.1.6). Catalysed by catechol O-methyltransferase: mdmC.
  L-Noradrenaline <=> L-Normetanephrine. S-Adenosyl-L-methionine + L-Noradrenaline <=> S-Adenosyl-L-homocysteine + L-Normetanephrine (R02534, EC 2.1.1.6). Catalysed by catechol O-methyltransferase: mdmC.
  L-Normetanephrine <=> 3-Methoxy-4-hydroxyphenylglycolaldehyde. L-Normetanephrine + H2O + Oxygen <=> 3-Methoxy-4-hydroxyphenylglycolaldehyde + Ammonia + Hydrogen peroxide (R04893, EC 1.4.3.4). Catalysed by monoamine oxidase: BALH_1703, BALH_1788.
  L-Glutamate 5-semialdehyde <=> L-Glutamate. L-Glutamate 5-semialdehyde + NAD+ + H2O <=> L-Glutamate + NADH + H+ (R00245, EC 1.2.1.88). Catalysed by 1-pyrroline-5-carboxylate dehydrogenase: rocA.
  3'-Phosphoadenylyl sulfate <=> Adenylyl sulfate. 3'-Phosphoadenylyl sulfate + H2O <=> Adenylyl sulfate + Orthophosphate (R00508, EC 3.1.3.7). Catalysed by bifunctional oligoribonuclease and PAP phosphatase NrnA: BALH_4190.
  Raffinose <=> Melibiose. Raffinose + H2O <=> Melibiose + D-Fructose (R02410, EC 3.2.1.26). Catalysed by beta-fructofuranosidase: scrB.
  Stachyose <=> D-Gal alpha 1->6D-Gal alpha 1->6D-Glucose. Stachyose + H2O <=> D-Gal alpha 1->6D-Gal alpha 1->6D-Glucose + D-Fructose (R03635, EC 3.2.1.26). Catalysed by beta-fructofuranosidase: scrB.
  sn-Glycerol 3-phosphate <=> Glycerone phosphate. sn-Glycerol 3-phosphate + NAD+ <=> Glycerone phosphate + NADH + H+ (R00842, EC 1.1.1.94). Catalysed by glycerol-3-phosphate dehydrogenase (NAD(P)+): gpsA (BALH_1360).
  sn-Glycerol 3-phosphate <=> Glycerone phosphate. sn-Glycerol 3-phosphate + NADP+ <=> Glycerone phosphate + NADPH + H+ (R00844, EC 1.1.1.94). Catalysed by glycerol-3-phosphate dehydrogenase (NAD(P)+): gpsA.
  sn-Glycerol 3-phosphate <=> Glycerol. ATP + Glycerol <=> ADP + sn-Glycerol 3-phosphate (R00847, EC 2.7.1.30). Catalysed by glycerol kinase: BALH_0918.
  sn-Glycerol 3-phosphate <=> Glycerone phosphate. sn-Glycerol 3-phosphate + FAD <=> Glycerone phosphate + FADH2 (R00848, EC 1.1.5.3). Catalysed by glycerol-3-phosphate dehydrogenase: BALH_0919.
  sn-Glycerol 3-phosphate <=> 1-Acyl-sn-glycerol 3-phosphate. Acyl phosphate + sn-Glycerol 3-phosphate <=> 1-Acyl-sn-glycerol 3-phosphate + Orthophosphate (R12241, EC 2.3.1.275). Catalysed by acyl phosphate:glycerol-3-phosphate acyltransferase: BALH_3245.
  1,2-Diacyl-sn-glycerol <=> Phosphatidate. ATP + 1,2-Diacyl-sn-glycerol <=> ADP + Phosphatidate (R02240, EC 2.7.1.107). Catalysed by diacylglycerol kinase (ATP): BALH_0315.
  1,2-Diacyl-sn-glycerol <=> 3-D-Glucosyl-1,2-diacylglycerol. UDP-glucose + 1,2-Diacyl-sn-glycerol <=> UDP + 3-D-Glucosyl-1,2-diacylglycerol (R02689, EC 2.4.1.315). Catalysed by processive 1,2-diacylglycerol beta-glucosyltransferase: ugtP (BALH_0448).
  3-D-Glucosyl-1,2-diacylglycerol <=> Diglucosyldiacylglycerol. 3-D-Glucosyl-1,2-diacylglycerol + UDP-glucose <=> Diglucosyldiacylglycerol + UDP (R04377, EC 2.4.1.315). Catalysed by processive 1,2-diacylglycerol beta-glucosyltransferase: ugtP.
  Diglucosyldiacylglycerol <=> Glycerophosphoglycoglycerolipid. Phosphatidylglycerol + Diglucosyldiacylglycerol <=> 1,2-Diacyl-sn-glycerol + Glycerophosphoglycoglycerolipid (R05081, EC 2.7.8.20). Catalysed by lipoteichoic acid synthase: BALH_1273, BALH_2635, BALH_3392, BALH_4730.
  alpha-Kojibiosyldiacylglycerol <=> Glycerophosphoglycoglycerolipid. Phosphatidylglycerol + alpha-Kojibiosyldiacylglycerol <=> 1,2-Diacyl-sn-glycerol + Glycerophosphoglycoglycerolipid (R10849, EC 2.7.8.20). Catalysed by lipoteichoic acid synthase: BALH_1273, BALH_2635, BALH_3392, BALH_4730.
  N-Acetyl-D-glucosamine 6-phosphate <=> D-Glucosamine 6-phosphate. N-Acetyl-D-glucosamine 6-phosphate + H2O <=> D-Glucosamine 6-phosphate + Acetate (R02059, EC 3.5.1.25). Catalysed by N-acetylglucosamine-6-phosphate deacetylase: BALH_3671.
  N-Acetyl-D-glucosamine 6-phosphate <=> N-Acetylmuramic acid 6-phosphate. (R)-Lactate + N-Acetyl-D-glucosamine 6-phosphate <=> N-Acetylmuramic acid 6-phosphate + H2O (R08555, EC 4.2.1.126). Catalysed by N-acetylmuramic acid 6-phosphate etherase: BALH_0745.
  3-(Methylthio)propanoate <=> 1,2-Dihydroxy-5-(methylthio)pent-1-en-3-one. 1,2-Dihydroxy-5-(methylthio)pent-1-en-3-one + Oxygen <=> 3-(Methylthio)propanoate + Formate + CO (R07363, EC 1.13.11.53). Catalysed by 1,2-dihydroxy-3-keto-5-methylthiopentene dioxygenase: BALH_3656.
  CDP-diacylglycerol <=> Phosphatidylglycerophosphate. CDP-diacylglycerol + sn-Glycerol 3-phosphate <=> CMP + Phosphatidylglycerophosphate (R01801, EC 2.7.8.5). Catalysed by CDP-diacylglycerol---glycerol-3-phosphate 3-phosphatidyltransferase: BALH_3409.
  Phosphatidylglycerophosphate <=> Phosphatidylglycerol. Phosphatidylglycerophosphate + H2O <=> Phosphatidylglycerol + Orthophosphate (R02029, EC 3.1.3.27). Catalysed by phosphatidylglycerophosphatase: BALH_3924.
  Cardiolipin <=> Phosphatidylglycerol. 2 Phosphatidylglycerol <=> Cardiolipin + Glycerol (R07390, EC 2.7.8.-). Catalysed by cardiolipin synthase A/B: cls (BALH_0563), cls (BALH_1053), cls (BALH_1579), cls (BALH_1816), cls (BALH_4845).
  D-Glucose 6-phosphate <=> D-Glucose. ATP + D-Glucose <=> ADP + D-Glucose 6-phosphate (R00299, EC 2.7.1.2). Catalysed by glucokinase: glcK.
  D-Glucose 6-phosphate <=> D-Fructose 6-phosphate (R00771, EC 5.3.1.9). Catalysed by glucose-6-phosphate isomerase: pgi.
  D-Ornithine <=> 5-Amino-2-oxopentanoic acid. D-Ornithine + 2-Oxo acid <=> 5-Amino-2-oxopentanoic acid + D-Amino acid (R02459, EC 2.6.1.21). Catalysed by D-alanine transaminase: daaA, dat.
  Cys-Gly <=> Glycine + L-Cysteine. Cys-Gly + H2O <=> L-Cysteine + Glycine (R00899, EC 3.4.11.1, 3.4.13.-). Catalysed by leucyl aminopeptidase: pepA (BALH_4461); dipeptidase D: BALH_2243.
  R-S-Cysteinylglycine <=> S-Substituted L-cysteine. R-S-Cysteinylglycine + H2O <=> S-Substituted L-cysteine + Glycine (R04951, EC 3.4.11.1, 3.4.13.-). Catalysed by leucyl aminopeptidase: pepA; dipeptidase D: BALH_2243.
  Glutathione disulfide <=> Glutathione. Hydrogen peroxide + 2 Glutathione <=> Glutathione disulfide + 2 H2O (R00274, EC 1.11.1.9). Catalysed by glutathione peroxidase: BALH_1881.

This pathway is Metabolic pathways - Bacillus thuringiensis Al Hakam.
KEGG pathway btl01100
